# Cardiolipin Biosynthesis CL(16:1(9Z)/20:4(5Z,8Z,11Z,14Z)/18:2(9Z,12Z)/18:2(9Z,12Z)) (SMP0027784, PW028661)

Organism: Homo sapiens
Category: Metabolic

## Summary
Cardiolipin (CL) is an important component of the inner mitochondrial membrane where it constitutes about 20% of the total lipid composition. It is essential for the optimal function of numerous enzymes that are involved in mitochondrial energy metabolism. (Wikipedia) Cardiolipin biosynthesis occurs mainly in the mitochondria, but there also exists an alternative synthesis route for CDP-diacylglycerol that takes place in the endoplasmic reticulum. This second route may supplement this pathway. All membrane-localized enzymes are coloured dark green in the image. First, dihydroxyacetone phosphate (or glycerone phosphate) from glycolysis is used by the cytosolic enzyme glycerol-3-phosphate dehydrogenase [NAD(+)] to synthesize sn-glycerol 3-phosphate. Second, the mitochondrial outer membrane enzyme glycerol-3-phosphate acyltransferase esterifies an acyl-group to the sn-1 position of sn-glycerol 3-phosphate to form 1-acyl-sn-glycerol 3-phosphate (lysophosphatidic acid or LPA). Third, the enzyme 1-acyl-sn-glycerol-3-phosphate acyltransferase converts LPA into phosphatidic acid (PA or 1,2-diacyl-sn-glycerol 3-phosphate) by esterifying an acyl-group to the sn-2 position of the glycerol backbone. PA is then transferred to the inner mitochondrial membrane to continue cardiolipin synthesis. Fourth, magnesium-dependent phosphatidate cytidylyltransferase catalyzes the conversion of PA into CDP-diacylglycerol. Fifth, CDP-diacylglycerol--glycerol-3-phosphate 3-phosphatidyltransferase synthesizes phosphatidylglycerophosphate (PGP). Sixth, phosphatidylglycerophosphatase and protein-tyrosine phosphatase dephosphorylates PGP to form phosphatidylglycerol (PG). Last, cardiolipin synthase catalyzes the synthesis of cardiolipin by transferring a phosphatidyl group from a second CDP-diacylglycerol to PG. It requires a divalent metal cation cofactor.

## Proteins
Phosphatidate cytidylyltransferase 2 (CDS2, O95674); Cardiolipin synthase (CRLS1, Q9UJA2); CDP-diacylglycerol--glycerol-3-phosphate 3-phosphatidyltransferase, mitochondrial (PGS1, Q32NB8); Glycerol-3-phosphate acyltransferase 1, mitochondrial (GPAM, Q9HCL2); Glycerol-3-phosphate dehydrogenase [NAD(+)], cytoplasmic (GPD1, P21695); Phosphatidylglycerophosphatase and protein-tyrosine phosphatase 1 (PTPMT1, Q8WUK0); 1-acyl-sn-glycerol-3-phosphate acyltransferase epsilon (AGPAT5, Q9NUQ2)

## Metabolites
Arachidonyl-CoA; CDP-DG(16:1(9Z)/20:4(5Z,8Z,11Z,14Z)); CDP-DG(18:2(9Z,12Z)/18:2(9Z,12Z)); CL(16:1(9Z)/20:4(5Z,8Z,11Z,14Z)/18:2(9Z,12Z)/18:2(9Z,12Z)); Coenzyme A; Cytidine monophosphate; Cytidine triphosphate; Dihydroxyacetone phosphate; Glycerol 3-phosphate; Hydrogen Ion; LPA(16:1(9Z)/0:0); NAD; NADH; PA(16:1(9Z)/20:4(5Z,8Z,11Z,14Z)); PG(16:1(9Z)/20:4(5Z,8Z,11Z,14Z)); PGP(16:1(9Z)/20:4(5Z,8Z,11Z,14Z)); Palmitoleyl-CoA; Phosphate; Pyrophosphate; Water

## Reactions and transport
1. NADH + Dihydroxyacetone phosphate + Hydrogen Ion => NAD + Glycerol 3-phosphate; enzyme: Glycerol-3-phosphate dehydrogenase [NAD(+)], cytoplasmic (GPD1)
2. Palmitoleyl-CoA + Glycerol 3-phosphate => Coenzyme A + LPA(16:1(9Z)/0:0); enzyme: Glycerol-3-phosphate acyltransferase 1, mitochondrial (GPAM)
3. LPA(16:1(9Z)/0:0) + Arachidonyl-CoA => Coenzyme A + PA(16:1(9Z)/20:4(5Z,8Z,11Z,14Z)); enzyme: 1-acyl-sn-glycerol-3-phosphate acyltransferase epsilon (AGPAT5)
4. Cytidine triphosphate + PA(16:1(9Z)/20:4(5Z,8Z,11Z,14Z)) => Pyrophosphate + CDP-DG(16:1(9Z)/20:4(5Z,8Z,11Z,14Z)); enzyme: Phosphatidate cytidylyltransferase 2 (CDS2); EC 2.7.7.41
5. CDP-DG(16:1(9Z)/20:4(5Z,8Z,11Z,14Z)) + Glycerol 3-phosphate => Cytidine monophosphate + PGP(16:1(9Z)/20:4(5Z,8Z,11Z,14Z)); enzyme: CDP-diacylglycerol--glycerol-3-phosphate 3-phosphatidyltransferase, mitochondrial (PGS1); EC 2.7.8.5
6. Water + PGP(16:1(9Z)/20:4(5Z,8Z,11Z,14Z)) => Phosphate + PG(16:1(9Z)/20:4(5Z,8Z,11Z,14Z)); enzyme: Phosphatidylglycerophosphatase and protein-tyrosine phosphatase 1 (PTPMT1)
7. CDP-DG(18:2(9Z,12Z)/18:2(9Z,12Z)) + PG(16:1(9Z)/20:4(5Z,8Z,11Z,14Z)) => Cytidine monophosphate + CL(16:1(9Z)/20:4(5Z,8Z,11Z,14Z)/18:2(9Z,12Z)/18:2(9Z,12Z)); enzyme: Cardiolipin synthase (CRLS1)

## Linked pathways
Glycolysis via Dihydroxyacetone phosphate

## References
PMID 16678169, PMID 21173190, PMID 22409430, PMID 18238778, PMID 16460752, PMID 24549054, PMID 7772607, PMID 14702039, PMID 17974005